Sacccaromyces (27410/group-assignment-2021-Group-69420-lycopene-production-in-S.cerevisiae): Threonine and Lysine Metabolism
Organism: an organism or community that the file does not name
9 reactions and 4 genes.
The model file names no subsystems; reactions are grouped by the subsystem or pathway that their identifiers have in BiGG, VMH, KEGG or MetaCyc, so a group may be only a fragment of its pathway.

- L-Aspartate + ATP ⇌ 4-Phospho-L-aspartate + ADP in the cytosol. Aspartate kinase (EC 2.7.2.4), encoded by NP_010972.1.
- L-Allo-threonine + NADP+ ⇌ L-2-Amino-3-oxobutanoate + H+ + NADPH in the cytosol. L-allo-threonine dehydrogenase (EC 1.1.1.381), encoded by NP_013953.1.
- L-Homoserine + NADP+ ⇌ L-Aspartate 4-semialdehyde + H+ + NADPH in the cytosol. Homoserine dehydrogenase (NADPH) (EC 1.1.1.3), no gene assigned.
- L-Aspartate 4-semialdehyde + Pyruvate → 2,3-Dihydrodipicolinate + H+ + 2 H2O in the cytosol. Dihydrodipicolinate synthase, no gene assigned.
- 2,3-Dihydrodipicolinate + H+ + NADPH → NADP+ + 2,3,4,5-Tetrahydrodipicolinate in the cytosol. Dihydrodipicolinate reductase (NADPH) (EC 1.3.1.26), no gene assigned.
- ATP + L-Homoserine → ADP + H+ + O-Phospho-L-homoserine in the cytosol. Homoserine kinase (EC 2.7.1.39), encoded by NP_011890.1.
- H2O + O-Phospho-L-homoserine → Phosphate + L-Threonine in the cytosol. Threonine synthase (EC 4.2.3.1), encoded by NP_009982.1.
- LL-2,6-Diaminoheptanedioate ⇌ Meso-2,6-Diaminoheptanedioate in the cytosol. Diaminopimelate epimerase (EC 5.1.1.7), no gene assigned.
- Meso-2,6-Diaminoheptanedioate + H+ → CO2 + L-Lysine in the cytosol. Diaminopimelate decarboxylase (EC 4.1.1.20), no gene assigned.